AGORA2 Vibrio campbellii HY01, a genome-scale metabolic model of Vibrio campbellii HY01: subsystems with one or two reactions

Benzoate degradation
- Protocatechuate + O2 -> 3-Carboxy-cis,cis-muconate + 2 H+ in the cytosol. protocatechuate 3,4-dioxygenase (EC 1.13.11.3), encoded by Vibrio_campbellii_HY01__.RAST.CDS.1615.
- 5-Oxo-4,5-dihydrofuran-2-acetate + H2O -> 3-Oxoadipate + H+ in the cytosol. 3-oxoadipate enol-lactone hydrolase (EC 3.1.1.24), encoded by Vibrio_campbellii_HY01__.RAST.CDS.4920.

Carbon fixation pathways in prokaryotes
- 3-hydroxypropanoyl-CoA(4-) <-> H2O + acryloyl-CoA(4-) in the cytosol. 3-Hydroxypropionyl-CoA hydro-lyase, encoded by Vibrio_campbellii_HY01__.RAST.CDS.4313 or Vibrio_campbellii_HY01__.RAST.CDS.638.

Aminobenzoate degradation
- 4-nitrophenyl phosphate(2-) + H2O -> H+ + phosphate + 4-Hydroxynitrobenzene, p-Nitrophenol in the cytosol. 4-Nitrophenyl phosphate phosphohydrolase (EC 3.1.3.1, 3.1.3.2, 3.1.3.41), encoded by Vibrio_campbellii_HY01__.RAST.CDS.686 or Vibrio_campbellii_HY01__.RAST.CDS.2660 or Vibrio_campbellii_HY01__.RAST.CDS.478 or Vibrio_campbellii_HY01__.RAST.CDS.1590.
- Benzamide + H2O -> benzoate + Ammonium in the cytosol. Acylamide aminohydrolase (EC 3.5.1.4), encoded by Vibrio_campbellii_HY01__.RAST.CDS.4208.

Phosphonate and phosphinate metabolism
- (2-Aminoethyl)phosphonate + Pyruvate -> L-alanine + Phosphonoacetaldehyde in the cytosol. 2 aminoethylphosphonate pyruvate transaminase (EC 2.6.1.37), encoded by Vibrio_campbellii_HY01__.RAST.CDS.1175.

Transport, extracellular
- Benzamide [extracellular space] <-> Benzamide [periplasm]. Benzamide diffusion extracellular to periplasm, no gene assigned.

Nucleotide sugar metabolism
- dTTP + D-Glucose 1-phosphate + H+ -> dTDP-glucose(2-) + Diphosphate in the cytosol. Glucose-1-Phosphate Thymidylyltransferase (EC 2.7.7.24), encoded by Vibrio_campbellii_HY01__.RAST.CDS.3227.
- dTDP-glucose(2-) -> dTDP-4-dehydro-6-deoxy-alpha-D-glucose(2-) + H2O in the cytosol. DTDPglucose 4, 6-Dehydratase (EC 4.2.1.46), encoded by Vibrio_campbellii_HY01__.RAST.CDS.3202.

Drug metabolism
- glycocholate + H2O -> Cholate + Glycine + H+ in the periplasm. Glycocholate hydrolysis by bile salt hydrolase (EC 3.5.1.24), periplasmatic, no gene assigned.
- 2 H+ [periplasm] + NADH [cytosol] + NADP+ [cytosol] -> 2 H+ [cytosol] + NAD+ [cytosol] + NADPH [cytosol]. NAD(P) transhydrogenase, periplasmatic (EC 1.6.1.1), no gene assigned.

tRNA Charging
- ATP + L-glutamate + tRNA (Glu) -> AMP + L-Glutamyl-tRNA(Glu) + Diphosphate in the cytosol. Glutamyl-tRNA synthetase (EC 6.1.1.17), encoded by Vibrio_campbellii_HY01__.RAST.CDS.4561.

Miscellaneous
- CO2 + H2O <-> H+ + Bicarbonate in the cytosol. Carboxylic Acid Dissociation (EC 4.2.1.1), encoded by Vibrio_campbellii_HY01__.RAST.CDS.2944 or Vibrio_campbellii_HY01__.RAST.CDS.1049.

Biosynthesis of siderophore group nonribosomal peptides
- H2O + Isochorismate -> 2,3-Dihydro-2,3-dihydroxybenzoate + Pyruvate in the cytosol. isochorismatase (EC 3.3.2.1), encoded by Vibrio_campbellii_HY01__.RAST.CDS.1729 or Vibrio_campbellii_HY01__.RAST.CDS.2580 or Vibrio_campbellii_HY01__.RAST.CDS.347 or Vibrio_campbellii_HY01__.RAST.CDS.3315.

Squalene and cholesterol synthesis
- Isopentenyl diphosphate <-> Dimethylallyl diphosphate in the cytosol. Isopentenyl-Diphosphate D-Isomerase (EC 5.3.3.2), encoded by Vibrio_campbellii_HY01__.RAST.CDS.3718 or Vibrio_campbellii_HY01__.RAST.CDS.1132.

Nitrogen metabolism
- NADH + 2 Nitric oxide + 2 O2 -> H+ + NAD+ + 2 Nitrate in the cytosol. nitric oxide dioxygenase (EC 1.14.12.17), encoded by Vibrio_campbellii_HY01__.RAST.CDS.858.
- NADPH + 2 Nitric oxide + 2 O2 -> H+ + NADP+ + 2 Nitrate in the cytosol. nitric oxide dioxygenase (EC 1.14.12.17), encoded by Vibrio_campbellii_HY01__.RAST.CDS.858.

Aminophosphonate metabolism
- H2O + Phosphonoacetaldehyde -> Acetaldehyde + phosphate in the cytosol. phosphonoacetaldehyde hydrolase (EC 3.11.1.1), encoded by Vibrio_campbellii_HY01__.RAST.CDS.1177.

Oxidative phosphorylation
- H2O + Diphosphate -> H+ + 2 phosphate in the cytosol. Inorganic Diphosphatase (EC 3.6.1.1), encoded by (Vibrio_campbellii_HY01__.RAST.CDS.4473 or Vibrio_campbellii_HY01__.RAST.CDS.2140) or Vibrio_campbellii_HY01__.RAST.CDS.1972.

Others
- NADP+ + Protein dithiol <-> H+ + NADPH + Protein disulfide in the cytosol. NADPH protein-disulfide oxidoreductase, encoded by Vibrio_campbellii_HY01__.RAST.CDS.2889.
- H2O + Peptide-L-methionine + Oxidized thioredoxin <-> Peptide-L-methionine (R)-S-oxide + Reduced thioredoxin in the cytosol. Peptide-methionine thioredoxin-disulfide S-oxidoreductase, encoded by Vibrio_campbellii_HY01__.RAST.CDS.695 or Vibrio_campbellii_HY01__.RAST.CDS.1193.

Lipoate metabolism
- ATP + Lipoate <-> lipoyl-AMP(1-) + Diphosphate in the cytosol. RE1944 (EC 2.3.1.65), encoded by Vibrio_campbellii_HY01__.RAST.CDS.2866.